Galactose metabolism in Lacticaseibacillus casei
Subsystem of Lactobacillus casei A2-362 (Tjmoutinho/Lactobacillus), a genome-scale metabolic model of Lacticaseibacillus casei. It holds 14 reactions and 20 genes.
The model file names no subsystems; reactions are grouped by the subsystem or pathway that their identifiers have in BiGG, VMH, KEGG or MetaCyc, so a group may be only a fragment of its pathway.

1. UDPglucose 4-epimerase (rxn00214_c), EC 5.1.3.2
   UDP-glucose <-> UDP-galactose  (cytosol)
   Genes: 1051653_._4_._peg_._1620 or 1051653_._4_._peg_._70

2. UTP:alpha-D-galactose-1-phosphate uridylyltransferase (rxn00355_c), EC 2.7.7.10
   UTP + D-Galactose 1-phosphate <-> PPi + UDP-galactose  (cytosol)
   Genes: 1051653_._4_._peg_._71

3. D-Galactose 6-phosphate ketol-isomerase (rxn02318_c), EC 5.3.1.26
   6-Phospho-D-galactose <-> D-Tagatose 6-phosphate  (cytosol)
   Genes: 1051653_._4_._peg_._83 or 1051653_._4_._peg_._82

4. UTP:D-Tagatose 6-phosphate 1-phosphotransferase (rxn02316_c), EC 2.7.1.11
   UTP + D-Tagatose 6-phosphate <-> UDP + H+ + D-Tagatose 1,6-biphosphate  (cytosol)
   Genes: 1051653_._4_._peg_._1791

5. CTP:D-Tagatose 6-phosphate 1-phosphotransferase (rxn02315_c), EC 2.7.1.11
   CTP + D-Tagatose 6-phosphate <-> H+ + CDP + D-Tagatose 1,6-biphosphate  (cytosol)
   Genes: 1051653_._4_._peg_._1791

6. ATP:D-tagatose-6-phosphate 1-phosphotransferase (rxn02314_c), EC 2.7.1.11, 2.7.1.144, 2.7.1.56
   ATP + D-Tagatose 6-phosphate <-> ADP + H+ + D-Tagatose 1,6-biphosphate  (cytosol)
   Genes: ((1051653_._4_._peg_._2351 or 1051653_._4_._peg_._80) and 1051653_._4_._peg_._441) or 1051653_._4_._peg_._426 or 1051653_._4_._peg_._1791 or 1051653_._4_._peg_._69

7. ITP:D-Tagatose 6-phosphate 1-phosphotransferase (rxn02317_c), EC 2.7.1.11
   ITP + D-Tagatose 6-phosphate <-> H+ + IDP + D-Tagatose 1,6-biphosphate  (cytosol)
   Genes: 1051653_._4_._peg_._1791

8. D-tagatose 1,6-bisphosphate D-glyceraldehyde-3-phosphate-lyase (glycerone-phosphate-forming) (rxn00787_c), EC 4.1.2.40
   D-Tagatose 1,6-biphosphate <-> Glycerone-phosphate + Glyceraldehyde3-phosphate  (cytosol)
   Genes: 1051653_._4_._peg_._81 or 1051653_._4_._peg_._937

9. a-galactosidase (stachyose) (rxn02596_c), EC 3.2.1.22
   H2O + Stachyose -> Galactose + Melitose  (cytosol)
   Genes: 1051653_._4_._peg_._2314 or 1051653_._4_._peg_._2497

10. melibiose galactohydrolase (rxn00817_c), EC 3.2.1.22
   H2O + Melibiose <-> D-Glucose + Galactose  (cytosol)
   Genes: 1051653_._4_._peg_._2314 or 1051653_._4_._peg_._2497

11. ATP:D-galactose 1-phosphotransferase (rxn00808_c), EC 2.7.1.6
   ATP + Galactose <-> ADP + H+ + D-Galactose 1-phosphate  (cytosol)
   Genes: 1051653_._4_._peg_._69

12. Raffinose galactohydrolase (rxn00818_c), EC 3.2.1.22
   H2O + Melitose -> Sucrose + Galactose  (cytosol)
   Genes: 1051653_._4_._peg_._2314 or 1051653_._4_._peg_._2497

13. sucrose glucohydrolase (rxn00575_c), EC 3.2.1.10, 3.2.1.20, 3.2.1.48
   H2O + Sucrose -> D-Glucose + D-Fructose  (cytosol)
   Genes: (1051653_._4_._peg_._1585 or 1051653_._4_._peg_._1586) or 1051653_._4_._peg_._2919 or (1051653_._4_._peg_._1392 or 1051653_._4_._peg_._2268)

14. rxn03838 (rxn03838_c), EC 3.2.1.22
   H2O + Manninotriose -> Galactose + Melibiose  (cytosol)
   Genes: 1051653_._4_._peg_._2314 or 1051653_._4_._peg_._2497